Lactobacillus acidophilus strain MN-BM-F01 (Tjmoutinho/Lactobacillus): Atrazine degradation
Organism: Lactobacillus acidophilus
4 reactions and 3 genes.
The model file names no subsystems; reactions are grouped by the subsystem or pathway that their identifiers have in BiGG, VMH, KEGG or MetaCyc, so a group may be only a fragment of its pathway.

- H2O + H+ + Cyromazine <-> NH3 + N-Cyclopropylammeline in the cytosol. rxn04779 (EC 3.5.4.-), encoded by 1579__SBML_DOT!SBML_DOT__peg_._311.
- H2O + H+ + N-Cyclopropylammeline <-> NH3 + N-Cyclopropylammelide in the cytosol. rxn04780 (EC 3.5.4.-), encoded by 1579__SBML_DOT!SBML_DOT__peg_._311.
- H2O + H+ + N-Cyclopropylammelide <-> Cyanuric acid + Cyclopropylamine in the cytosol. rxn04781 (EC 3.5.4.-), encoded by 1579__SBML_DOT!SBML_DOT__peg_._311.
- H2O + Biuret <-> NH3 + Allophanate in the cytosol. biuret amidohydrolase (EC 3.5.1.84), encoded by 1579__SBML_DOT!SBML_DOT__peg_._731 or 1579__SBML_DOT!SBML_DOT__peg_._94.